Pathway: Microbial metabolism in diverse environments - Macrococcus equipercicus
KEGG pathway mequ01120
Organism: Macrococcus equipercicus (Prokaryotes > Bacteria > Bacilli > Macrococcus)
The steps and any description are KEGG's general ones. This genome's genes are matched to them by orthology.
Only part of this genome's gene assignments is listed here.
Class: Pathway map

Pentose phosphate pathway (Pentose phosphate cycle) (module M00004, complete in this genome)
(1) beta-D-Glucose 6-phosphate <=> D-Glucono-1,5-lactone 6-phosphate. beta-D-Glucose 6-phosphate + NADP+ <=> D-Glucono-1,5-lactone 6-phosphate + NADPH + H+ (R02736, EC 1.1.1.363, 1.1.1.49). Catalysed by glucose-6-phosphate 1-dehydrogenase: KFV11_06355. Alternatively: beta-D-Glucose 6-phosphate + NAD+ <=> D-Glucono-1,5-lactone 6-phosphate + NADH + H+ (R10907, EC 1.1.1.363). Catalysed by glucose-6-phosphate 1-dehydrogenase: KFV11_06355.
(2) D-Glucono-1,5-lactone 6-phosphate <=> 6-Phospho-D-gluconate. D-Glucono-1,5-lactone 6-phosphate + H2O <=> 6-Phospho-D-gluconate (R02035, EC 3.1.1.31). Catalysed by 6-phosphogluconolactonase: KFV11_09450.
(3) 6-Phospho-D-gluconate <=> D-Ribulose 5-phosphate. 6-Phospho-D-gluconate + NADP+ <=> D-Ribulose 5-phosphate + CO2 + NADPH + H+ (R01528, EC 1.1.1.44). Catalysed by 6-phosphogluconate dehydrogenase: gndA (KFV11_06370). Alternatively: 6-Phospho-D-gluconate + NAD+ <=> D-Ribulose 5-phosphate + CO2 + NADH + H+ (R10221, EC 1.1.1.343). Catalysed by 6-phosphogluconate dehydrogenase: gndA.
(4) D-Ribulose 5-phosphate <=> D-Xylulose 5-phosphate (R01529, EC 5.1.3.1). Catalysed by ribulose-phosphate 3-epimerase: KFV11_04505.
(5) From the product of step 3: D-Ribulose 5-phosphate <=> D-Ribose 5-phosphate. D-Ribose 5-phosphate <=> D-Ribulose 5-phosphate (R01056, EC 5.3.1.6). Catalysed by ribose 5-phosphate isomerase B: rpiB (KFV11_10045).
(6) D-Ribose 5-phosphate + D-Xylulose 5-phosphate <=> Sedoheptulose 7-phosphate + D-Glyceraldehyde 3-phosphate. Sedoheptulose 7-phosphate + D-Glyceraldehyde 3-phosphate <=> D-Ribose 5-phosphate + D-Xylulose 5-phosphate (R01641, EC 2.2.1.1). Catalysed by transketolase: tkt (KFV11_05540).
(7) Sedoheptulose 7-phosphate + D-Glyceraldehyde 3-phosphate <=> D-Erythrose 4-phosphate + D-Fructose 6-phosphate (R08575, EC 2.2.1.2). Catalysed by transaldolase: KFV11_08275.
(8) D-Erythrose 4-phosphate + D-Xylulose 5-phosphate <=> D-Fructose 6-phosphate + D-Glyceraldehyde 3-phosphate. D-Fructose 6-phosphate + D-Glyceraldehyde 3-phosphate <=> D-Erythrose 4-phosphate + D-Xylulose 5-phosphate (R01067, EC 2.2.1.1). Catalysed by transketolase: tkt.
(9) D-Fructose 6-phosphate <=> alpha-D-Glucose 6-phosphate. alpha-D-Glucose 6-phosphate <=> D-Fructose 6-phosphate (R13199, EC 5.3.1.9). Catalysed by glucose-6-phosphate isomerase: KFV11_03445.
(10) alpha-D-Glucose 6-phosphate <=> beta-D-Glucose 6-phosphate (R02739, EC 5.3.1.9). Catalysed by glucose-6-phosphate isomerase: KFV11_03445.

Formaldehyde assimilation, ribulose monophosphate pathway (module M00345, complete in this genome)
(1) D-Ribulose 5-phosphate + Formaldehyde <=> D-arabino-Hex-3-ulose 6-phosphate (R05338, EC 4.1.2.43). Catalysed by 3-hexulose-6-phosphate synthase: hxlA (KFV11_01600).
(2) D-arabino-Hex-3-ulose 6-phosphate <=> D-Fructose 6-phosphate (R05339, EC 5.3.1.27). Catalysed by 6-phospho-3-hexuloisomerase: hxlB (KFV11_01595).
(3) D-Fructose 6-phosphate <=> D-Fructose 1,6-bisphosphate. ATP + D-Fructose 6-phosphate <=> ADP + D-Fructose 1,6-bisphosphate (R00756, EC 2.7.1.11). Catalysed by 6-phosphofructokinase 1: pfkA (KFV11_07690).
(4) D-Fructose 1,6-bisphosphate <=> D-Glyceraldehyde 3-phosphate. D-Fructose 1,6-bisphosphate <=> Glycerone phosphate + D-Glyceraldehyde 3-phosphate (R01068, EC 4.1.2.13). Catalysed by fructose-bisphosphate aldolase, class II: KFV11_10100.

Phosphate acetyltransferase-acetate kinase pathway, acetyl-CoA => acetate (module M00579, complete in this genome)
(1) Acetyl-CoA <=> Acetyl phosphate. Acetyl-CoA + Orthophosphate <=> CoA + Acetyl phosphate (R00230, EC 2.3.1.8). Catalysed by phosphate acetyltransferase: pta (KFV11_10555).
(2) Acetyl phosphate <=> Acetate. ATP + Acetate <=> ADP + Acetyl phosphate (R00315, EC 2.7.2.1). Catalysed by acetate kinase: KFV11_07815.

Reductive pentose phosphate cycle (Calvin cycle) (module M00165, partly present)
(1) CO2 + D-Ribulose 1,5-bisphosphate <=> 3-Phospho-D-glycerate. Reaction R00024.
(2) 3-Phospho-D-glycerate <=> 3-Phospho-D-glyceroyl phosphate. ATP + 3-Phospho-D-glycerate <=> ADP + 3-Phospho-D-glyceroyl phosphate (R01512, EC 2.7.2.3). Catalysed by phosphoglycerate kinase: KFV11_03085.
(3) 3-Phospho-D-glyceroyl phosphate <=> D-Glyceraldehyde 3-phosphate. D-Glyceraldehyde 3-phosphate + Orthophosphate + NAD+ <=> 3-Phospho-D-glyceroyl phosphate + NADH + H+ (R01061, EC 1.2.1.12, 1.2.1.59). Catalysed by glyceraldehyde 3-phosphate dehydrogenase (phosphorylating): gap (KFV11_03080); glyceraldehyde-3-phosphate dehydrogenase (NAD(P)+) (phosphorylating): KFV11_07640. Alternatively: D-Glyceraldehyde 3-phosphate + Orthophosphate + NADP+ <=> 3-Phospho-D-glyceroyl phosphate + NADPH + H+ (R01063, EC 1.2.1.59). Catalysed by glyceraldehyde-3-phosphate dehydrogenase (NAD(P)+) (phosphorylating): KFV11_07640.
(4) D-Glyceraldehyde 3-phosphate <=> Glycerone phosphate (R01015, EC 5.3.1.1). Catalysed by triosephosphate isomerase (TIM): tpiA (KFV11_03090).
(5) D-Glyceraldehyde 3-phosphate + Glycerone phosphate <=> D-Fructose 1,6-bisphosphate. Reaction R01068 (KFV11_10100), as in step 4 of module M00345.
(6) D-Fructose 1,6-bisphosphate <=> D-Fructose 6-phosphate. D-Fructose 1,6-bisphosphate + H2O <=> D-Fructose 6-phosphate + Orthophosphate (R00762, EC 3.1.3.11). Catalysed by fructose-1,6-bisphosphatase II: glpX (KFV11_10085).
(7) D-Fructose 6-phosphate + D-Glyceraldehyde 3-phosphate <=> D-Erythrose 4-phosphate + D-Xylulose 5-phosphate. Reaction R01067 (tkt), as in step 8 of module M00004.
(8) D-Erythrose 4-phosphate + Glycerone phosphate <=> Sedoheptulose 1,7-bisphosphate. Sedoheptulose 1,7-bisphosphate <=> Glycerone phosphate + D-Erythrose 4-phosphate (R01829, EC 4.1.2.13). Catalysed by fructose-bisphosphate aldolase, class II: KFV11_10100.
(9) From the product of step 7: D-Erythrose 4-phosphate + D-Fructose 6-phosphate <=> Sedoheptulose 7-phosphate + D-Glyceraldehyde 3-phosphate. Reaction R08575 (KFV11_08275), as in step 7 of module M00004.
(10) From the product of step 8: Sedoheptulose 1,7-bisphosphate <=> Sedoheptulose 7-phosphate. Reaction R01845.
(11) Sedoheptulose 7-phosphate + D-Glyceraldehyde 3-phosphate <=> D-Ribose 5-phosphate + D-Xylulose 5-phosphate. Reaction R01641 (tkt), as in step 6 of module M00004.
(12) D-Ribose 5-phosphate <=> D-Ribulose 5-phosphate. Reaction R01056 (rpiB), as in step 5 of module M00004.
(13) From the product of step 11: D-Xylulose 5-phosphate <=> D-Ribulose 5-phosphate. Reaction R01529 (KFV11_04505), as in step 4 of module M00004.
(14) D-Ribulose 5-phosphate <=> D-Ribulose 1,5-bisphosphate. Reaction R01523.

Reductive citrate cycle (Arnon-Buchanan cycle) (module M00173, partly present)
(1) Acetyl-CoA <=> Pyruvate. 2 Reduced ferredoxin + Acetyl-CoA + CO2 + 2 H+ <=> 2 Oxidized ferredoxin + Pyruvate + CoA (R01196, EC 1.2.7.11). Catalysed by 2-oxoglutarate/2-oxoacid ferredoxin oxidoreductase subunit alpha: KFV11_05000; 2-oxoglutarate/2-oxoacid ferredoxin oxidoreductase subunit beta: KFV11_05005.
(2) Pyruvate <=> Phosphoenolpyruvate. ATP + Pyruvate + Orthophosphate <=> AMP + Phosphoenolpyruvate + Diphosphate (R00206, EC 2.7.9.1). Catalysed by pyruvate, orthophosphate dikinase: ppdK (KFV11_01655).
(3) Phosphoenolpyruvate <=> Oxaloacetate. Reaction R00345.
(4) Oxaloacetate <=> (S)-Malate. Reaction R00342.
(5) (S)-Malate <=> Fumarate. (S)-Malate <=> Fumarate + H2O (R01082, EC 4.2.1.2). Catalysed by fumarate hydratase, class II: fumC (KFV11_08865).
(6) Fumarate <=> Succinate. Quinone + Succinate <=> Hydroquinone + Fumarate (R02164, EC 1.3.5.1). Catalysed by succinate dehydrogenase flavoprotein subunit: sdhA (KFV11_07390); succinate dehydrogenase iron-sulfur subunit: sdhB (KFV11_07385).
(7) Succinate <=> Succinyl-CoA. ATP + Succinate + CoA <=> ADP + Orthophosphate + Succinyl-CoA (R00405, EC 6.2.1.5). Catalysed by succinyl-CoA synthetase alpha subunit: sucD (KFV11_04725); succinyl-CoA synthetase beta subunit: sucC (KFV11_04720).
(8) Succinyl-CoA <=> 2-Oxoglutarate. 2 Reduced ferredoxin + Succinyl-CoA + CO2 + 2 H+ <=> 2 Oxidized ferredoxin + 2-Oxoglutarate + CoA (R01197, EC 1.2.7.11, 1.2.7.3). Catalysed by 2-oxoglutarate/2-oxoacid ferredoxin oxidoreductase subunit alpha: KFV11_05000; 2-oxoglutarate/2-oxoacid ferredoxin oxidoreductase subunit beta: KFV11_05005.
(9) 2-Oxoglutarate <=> Isocitrate. Isocitrate + NADP+ <=> 2-Oxoglutarate + CO2 + NADPH + H+ (R00267, EC 1.1.1.42). Catalysed by isocitrate dehydrogenase: icd (KFV11_07670).
(10) Isocitrate <=> cis-Aconitate. Isocitrate <=> cis-Aconitate + H2O (R01900, EC 4.2.1.3). Catalysed by aconitate hydratase: acnA (KFV11_05610).
(11) cis-Aconitate <=> Citrate. Citrate <=> cis-Aconitate + H2O (R01325, EC 4.2.1.3). Catalysed by aconitate hydratase: acnA.
(12) Citrate <=> (3S)-Citryl-CoA. Reaction R01322.
(13) (3S)-Citryl-CoA <=> Oxaloacetate + Acetyl-CoA. Reaction R00354.

Further reactions
  Acetyl-CoA <=> Malonyl-CoA. ATP + Acetyl-CoA + HCO3- <=> ADP + Orthophosphate + Malonyl-CoA (R00742, EC 6.4.1.2). Catalysed by acetyl-CoA carboxylase, biotin carboxylase subunit: KFV11_05765, accC (KFV11_06490); acetyl-CoA carboxylase carboxyl transferase subunit alpha: KFV11_07695; acetyl-CoA carboxylase carboxyl transferase subunit beta: KFV11_07700; acetyl-CoA carboxylase biotin carboxyl carrier protein: KFV11_05760, accB (KFV11_06495).
  Crotonoyl-CoA <=> (S)-3-Hydroxybutanoyl-CoA. (S)-3-Hydroxybutanoyl-CoA <=> Crotonoyl-CoA + H2O (R03026, EC 4.2.1.17). Catalysed by enoyl-CoA hydratase: KFV11_07420.
  Acetoacetyl-CoA <=> Acetyl-CoA. 2 Acetyl-CoA <=> CoA + Acetoacetyl-CoA (R00238, EC 2.3.1.9). Catalysed by acetyl-CoA C-acetyltransferase: KFV11_00845, KFV11_10135.
  Catechol <=> 2-Hydroxymuconate semialdehyde. Catechol + Oxygen <=> 2-Hydroxymuconate semialdehyde (R00816, EC 1.13.11.2). Catalysed by catechol 2,3-dioxygenase: KFV11_09730.
  2-Hydroxymuconate <=> gamma-Oxalocrotonate (R03966, EC 5.3.2.6). Catalysed by 4-oxalocrotonate tautomerase: KFV11_05680.
  4-Methylcatechol <=> 2-Hydroxy-5-methyl-cis,cis-muconic semialdehyde. 4-Methylcatechol + Oxygen <=> 2-Hydroxy-5-methyl-cis,cis-muconic semialdehyde (R05295, EC 1.13.11.2). Catalysed by catechol 2,3-dioxygenase: KFV11_09730.
  2-Hydroxy-5-methyl-cis,cis-muconate <=> 2-Oxo-5-methyl-cis-muconate (R05389, EC 5.3.2.6). Catalysed by 4-oxalocrotonate tautomerase: KFV11_05680.
  Oxaloacetate + Acetyl-CoA <=> Citrate. Citrate + CoA <=> Acetyl-CoA + H2O + Oxaloacetate (R00351, EC 2.3.3.1). Catalysed by citrate synthase: KFV11_07675.
  Isocitrate <=> Oxalosuccinate. Isocitrate + NADP+ <=> Oxalosuccinate + NADPH + H+ (R01899, EC 1.1.1.42). Catalysed by isocitrate dehydrogenase: icd.
  Oxalosuccinate <=> 2-Oxoglutarate. Oxalosuccinate <=> 2-Oxoglutarate + CO2 (R00268, EC 1.1.1.42). Catalysed by isocitrate dehydrogenase: icd.
  5-Oxopentanoate <=> Glutarate. 5-Oxopentanoate + NAD+ + H2O <=> Glutarate + NADH + H+ (R02401, EC 1.2.1.20). Catalysed by succinate-semialdehyde dehydrogenase / glutarate-semialdehyde dehydrogenase: KFV11_00930.
  Glycine <=> L-Serine. 5,10-Methylenetetrahydrofolate + Glycine + H2O <=> Tetrahydrofolate + L-Serine (R00945, EC 2.1.2.1). Catalysed by glycine hydroxymethyltransferase: KFV11_10035.
  Hydroxypyruvate <=> D-Glycerate. D-Glycerate + NAD+ <=> Hydroxypyruvate + NADH + H+ (R01388, EC 1.1.1.26). Catalysed by glyoxylate reductase: KFV11_03285.
  2-Phospho-D-glycerate <=> Phosphoenolpyruvate. 2-Phospho-D-glycerate <=> Phosphoenolpyruvate + H2O (R00658, EC 4.2.1.11). Catalysed by enolase 1/2/3: eno (KFV11_03100).
  Acetate <=> Acetyl-CoA. ATP + Acetate + CoA <=> AMP + Diphosphate + Acetyl-CoA (R00235, EC 6.2.1.1). Catalysed by acetyl-CoA synthetase: acsA (KFV11_07950).
  Formate + Tetrahydrofolate <=> 10-Formyltetrahydrofolate. Tetrahydrofolate + Formate + ATP <=> ADP + Orthophosphate + 10-Formyltetrahydrofolate (R00943, EC 6.3.4.3). Catalysed by formate--tetrahydrofolate ligase: KFV11_07945.
  10-Formyltetrahydrofolate <=> 5,10-Methenyltetrahydrofolate. 5,10-Methenyltetrahydrofolate + H2O <=> 10-Formyltetrahydrofolate + H+ (R01655, EC 3.5.4.9). Catalysed by methylenetetrahydrofolate dehydrogenase (NADP+) / methenyltetrahydrofolate cyclohydrolase: folD (KFV11_03845).
  5,10-Methenyltetrahydrofolate <=> 5,10-Methylenetetrahydrofolate. 5,10-Methylenetetrahydrofolate + NADP+ <=> 5,10-Methenyltetrahydrofolate + NADPH (R01220, EC 1.5.1.5). Catalysed by methylenetetrahydrofolate dehydrogenase (NADP+) / methenyltetrahydrofolate cyclohydrolase: folD.
  L-Aspartate <=> 4-Phospho-L-aspartate. ATP + L-Aspartate <=> ADP + 4-Phospho-L-aspartate (R00480, EC 2.7.2.4). Catalysed by aspartate kinase: KFV11_05430, KFV11_05800.
  4-Phospho-L-aspartate <=> L-Aspartate 4-semialdehyde. L-Aspartate 4-semialdehyde + Orthophosphate + NADP+ <=> 4-Phospho-L-aspartate + NADPH + H+ (R02291, EC 1.2.1.11). Catalysed by aspartate-semialdehyde dehydrogenase: KFV11_05805.
  Oxaloacetate <=> Phosphoenolpyruvate. ATP + Oxaloacetate <=> ADP + Phosphoenolpyruvate + CO2 (R00341, EC 4.1.1.49). Catalysed by phosphoenolpyruvate carboxykinase (ATP): pckA (KFV11_08315).
  Sulfite <=> Hydrogen sulfide. Hydrogen sulfide + 3 NADP+ + 3 H2O <=> Sulfite + 3 NADPH + 3 H+ (R00858, EC 1.8.1.2). Catalysed by sulfite reductase (NADPH) flavoprotein alpha-component: KFV11_09655.
  (Z)-But-2-ene-1,2,3-tricarboxylate <=> (2S,3R)-3-Hydroxybutane-1,2,3-tricarboxylate. (2S,3R)-3-Hydroxybutane-1,2,3-tricarboxylate <=> (Z)-But-2-ene-1,2,3-tricarboxylate + H2O (R04425, EC 4.2.1.99). Catalysed by aconitate hydratase A / 2-methylisocitrate dehydratase: acnA.
  (S)-Malate <=> Oxaloacetate. (S)-Malate + Quinone <=> Oxaloacetate + Hydroquinone (R00361, EC 1.1.5.4). Catalysed by malate dehydrogenase (quinone): KFV11_02360.
  Glycolate <=> Glyoxylate. Glycolate + NAD+ <=> Glyoxylate + NADH + H+ (R00717, EC 1.1.1.26). Catalysed by glyoxylate reductase: KFV11_03285.
  Pyruvate <=> Phosphoenolpyruvate. ATP + Pyruvate <=> ADP + Phosphoenolpyruvate (R00200, EC 2.7.1.40). Catalysed by pyruvate kinase: pyk (KFV11_07685).
  Pyruvate <=> Acetyl-CoA. Pyruvate + CoA + NAD+ <=> Acetyl-CoA + CO2 + NADH + H+ (R00209, EC 1.2.1.104). Catalysed by pyruvate dehydrogenase E1 component subunit alpha: pdhA (KFV11_03990); pyruvate dehydrogenase E1 component subunit beta: KFV11_03995; dihydrolipoyl dehydrogenase: lpdA (KFV11_04005), lpdA (KFV11_06410); pyruvate dehydrogenase E2 component (dihydrolipoyllysine-residue acetyltransferase): KFV11_04000.
  Succinate semialdehyde <=> Succinate. Succinate semialdehyde + NAD+ + H2O <=> Succinate + NADH + H+ (R00713, EC 1.2.1.16). Catalysed by succinate-semialdehyde dehydrogenase / glutarate-semialdehyde dehydrogenase: KFV11_00930.
  Succinate semialdehyde <=> Succinate. Succinate semialdehyde + NADP+ + H2O <=> Succinate + NADPH + H+ (R00714, EC 1.2.1.16, 1.2.1.79). Catalysed by succinate-semialdehyde dehydrogenase / glutarate-semialdehyde dehydrogenase: KFV11_00930.
  L-Glutamate <=> 2-Oxoglutarate. L-Glutamate + NAD+ + H2O <=> 2-Oxoglutarate + Ammonia + NADH + H+ (R00243, EC 1.4.1.2). Catalysed by glutamate dehydrogenase: KFV11_03430.
  2-Oxoglutarate <=> Succinyl-CoA. 2-Oxoglutarate + CoA + NAD+ <=> Succinyl-CoA + CO2 + NADH + H+ (R08549, EC 1.2.1.105). Catalysed by 2-oxoglutarate dehydrogenase E1 component: KFV11_05895; dihydrolipoyl dehydrogenase: lpdA; 2-oxoglutarate dehydrogenase E2 component (dihydrolipoamide succinyltransferase): odhB (KFV11_05890).
  L-Glutamyl-tRNA(Glu) <=> (S)-4-Amino-5-oxopentanoate. L-Glutamyl-tRNA(Glu) + NADPH + H+ <=> (S)-4-Amino-5-oxopentanoate + tRNA(Glu) + NADP+ (R04109, EC 1.2.1.70). Catalysed by glutamyl-tRNA reductase: KFV11_07330.
  (S)-4-Amino-5-oxopentanoate <=> 5-Aminolevulinate. 5-Aminolevulinate <=> (S)-4-Amino-5-oxopentanoate (R02272, EC 5.4.3.8). Catalysed by glutamate-1-semialdehyde 2,1-aminomutase: hemL (KFV11_07305), KFV11_09080.
  5-Aminolevulinate <=> Porphobilinogen. 2 5-Aminolevulinate <=> Porphobilinogen + 2 H2O (R00036, EC 4.2.1.24). Catalysed by porphobilinogen synthase: hemB (KFV11_07310).
  Porphobilinogen <=> Hydroxymethylbilane. 4 Porphobilinogen + H2O <=> Hydroxymethylbilane + 4 Ammonia (R00084, EC 2.5.1.61). Catalysed by hydroxymethylbilane synthase: hemC (KFV11_07320).
  Glycerone phosphate <=> Methylglyoxal. Glycerone phosphate <=> Methylglyoxal + Orthophosphate (R01016, EC 4.2.3.3). Catalysed by methylglyoxal synthase: mgsA (KFV11_06095).
  D-Ribose 5-phosphate <=> 5-Phospho-alpha-D-ribose 1-diphosphate. ATP + D-Ribose 5-phosphate <=> AMP + 5-Phospho-alpha-D-ribose 1-diphosphate (R01049, EC 2.7.6.1). Catalysed by ribose-phosphate pyrophosphokinase: KFV11_11090.
  D-Lysine <=> 6-Amino-2-oxohexanoate. D-Lysine + 2-Oxo acid <=> 6-Amino-2-oxohexanoate + D-Amino acid (R02851, EC 2.6.1.21). Catalysed by D-alanine transaminase: dat (KFV11_08055).
  L-Serine <=> O-Acetyl-L-serine. L-Serine + Acetyl-CoA <=> O-Acetyl-L-serine + CoA (R00586, EC 2.3.1.30). Catalysed by serine O-acetyltransferase: cysE (KFV11_10830).
  Hydrogen sulfide + O-Acetyl-L-serine <=> Acetate + L-Cysteine. O-Acetyl-L-serine + Hydrogen sulfide <=> L-Cysteine + Acetate (R00897, EC 2.5.1.47). Catalysed by cysteine synthase: cysK (KFV11_11025).
  L-Serine <=> 5,10-Methylenetetrahydromethanopterin. L-Serine + 5,6,7,8-Tetrahydromethanopterin <=> 5,10-Methylenetetrahydromethanopterin + Glycine + H2O (R09099, EC 2.1.2.1). Catalysed by glycine hydroxymethyltransferase: KFV11_10035.
  2-Phospho-D-glycerate <=> 3-Phospho-D-glycerate (R01518, EC 5.4.2.11, 5.4.2.12). Catalysed by 2,3-bisphosphoglycerate-dependent phosphoglycerate mutase: KFV11_00410; 2,3-bisphosphoglycerate-independent phosphoglycerate mutase: gpmI (KFV11_03095).
  alpha-D-Glucose 6-phosphate <=> beta-D-Fructose 6-phosphate (R02740, EC 5.3.1.9). Catalysed by glucose-6-phosphate isomerase: KFV11_03445.
  Formate <=> CO2. Formate + NAD+ <=> H+ + CO2 + NADH (R00519, EC 1.17.1.9). Catalysed by formate dehydrogenase major subunit: fdhF (KFV11_03295).
  2,3-Dihydroxytoluene <=> 2-Hydroxy-6-keto-2,4-heptadienoate. 2,3-Dihydroxytoluene + Oxygen <=> 2-Hydroxy-6-keto-2,4-heptadienoate (R04089, EC 1.13.11.2). Catalysed by catechol 2,3-dioxygenase: KFV11_09730.
  S-(Hydroxymethyl)glutathione <=> S-Formylglutathione. S-(Hydroxymethyl)glutathione + NAD+ <=> S-Formylglutathione + NADH + H+ (R06983, EC 1.1.1.284). Catalysed by S-(hydroxymethyl)glutathione dehydrogenase / alcohol dehydrogenase: KFV11_00820.
  D-Gluconic acid <=> 6-Phospho-D-gluconate. ATP + D-Gluconic acid <=> ADP + 6-Phospho-D-gluconate (R01737, EC 2.7.1.12). Catalysed by gluconokinase: gntK (KFV11_02465).
  L-Aspartate 4-semialdehyde <=> (2S,4S)-4-Hydroxy-2,3,4,5-tetrahydrodipicolinate. L-Aspartate 4-semialdehyde + Pyruvate <=> (2S,4S)-4-Hydroxy-2,3,4,5-tetrahydrodipicolinate + H2O (R10147, EC 4.3.3.7). Catalysed by 4-hydroxy-tetrahydrodipicolinate synthase: KFV11_05810.
  Ammonia <=> L-Glutamine. ATP + L-Glutamate + Ammonia <=> ADP + Orthophosphate + L-Glutamine (R00253, EC 6.3.1.2). Catalysed by glutamine synthetase: glnA (KFV11_05115).
  Acrylic acid <=> Acrylamide. Acrylic acid + Ammonia <=> Acrylamide + H2O (R05551, EC 3.5.1.4). Catalysed by amidase: KFV11_01675.
  3'-Phosphoadenylyl sulfate <=> Adenylyl sulfate. 3'-Phosphoadenylyl sulfate + H2O <=> Adenylyl sulfate + Orthophosphate (R00508, EC 3.1.3.7). Catalysed by bifunctional oligoribonuclease and PAP phosphatase NrnA: KFV11_07720.
  O-Succinyl-L-homoserine + Hydrogen sulfide <=> L-Homocysteine + Succinate (R01288, EC 2.5.1.48). Catalysed by cystathionine gamma-synthase: KFV11_00520.
  Hydrogen sulfide <=> Polysulfide. n Hydrogen sulfide + n Quinone <=> Polysulfide + n Hydroquinone (R10152, EC 1.8.5.4). Catalysed by sulfide:quinone oxidoreductase: KFV11_00785.
  D-Glucose 1-phosphate <=> UDP-glucose. UTP + D-Glucose 1-phosphate <=> Diphosphate + UDP-glucose (R00289, EC 2.7.7.9). Catalysed by UTP--glucose-1-phosphate uridylyltransferase: galU (KFV11_03665).
  Ethanol <=> Acetaldehyde. Ethanol + NAD+ <=> Acetaldehyde + NADH + H+ (R00754, EC 1.1.1.1). Catalysed by alcohol dehydrogenase: KFV11_02335; S-(hydroxymethyl)glutathione dehydrogenase / alcohol dehydrogenase: KFV11_00820.
  D-Fructose 1-phosphate <=> Glycerone phosphate. D-Fructose 1-phosphate <=> Glycerone phosphate + D-Glyceraldehyde (R02568, EC 4.1.2.13). Catalysed by fructose-bisphosphate aldolase, class II: KFV11_10100.
  beta-D-Glucose <=> D-Glucono-1,5-lactone. beta-D-Glucose + NAD+ <=> D-Glucono-1,5-lactone + NADH + H+ (R01520, EC 1.1.1.47). Catalysed by glucose 1-dehydrogenase: KFV11_01120, KFV11_09270.
  beta-D-Glucose <=> D-Glucono-1,5-lactone. beta-D-Glucose + NADP+ <=> D-Glucono-1,5-lactone + NADPH + H+ (R01521, EC 1.1.1.47). Catalysed by glucose 1-dehydrogenase: KFV11_01120, KFV11_09270.
  beta-D-Glucose <=> beta-D-Glucose 6-phosphate. ATP + beta-D-Glucose <=> ADP + beta-D-Glucose 6-phosphate (R01600, EC 2.7.1.2). Catalysed by glucokinase: KFV11_06600.
  alpha-D-Glucose <=> alpha-D-Glucose 6-phosphate. ATP + alpha-D-Glucose <=> ADP + alpha-D-Glucose 6-phosphate (R01786, EC 2.7.1.2). Catalysed by glucokinase: KFV11_06600.
  D-Glucose 1-phosphate <=> alpha-D-Glucose 6-phosphate (R00959, EC 5.4.2.2). Catalysed by phosphoglucomutase: KFV11_04360.
  Butanoyl-CoA <=> Crotonoyl-CoA. Butanoyl-CoA + FAD <=> FADH2 + Crotonoyl-CoA (R01175, EC 1.3.8.1). Catalysed by butyryl-CoA dehydrogenase: KFV11_10125.
  Benzoyl phosphate <=> Benzoate. Benzoyl phosphate + H2O <=> Benzoate + Orthophosphate (R01421, EC 3.6.1.7). Catalysed by acylphosphatase: KFV11_05850.
  L-Homoserine <=> O-Phospho-L-homoserine. ATP + L-Homoserine <=> ADP + O-Phospho-L-homoserine (R01771, EC 2.7.1.39). Catalysed by homoserine kinase: KFV11_05445.
  O-Phospho-L-homoserine <=> L-Threonine. O-Phospho-L-homoserine + H2O <=> L-Threonine + Orthophosphate (R01466, EC 4.2.3.1). Catalysed by threonine synthase: KFV11_05440.
  L-Threonine <=> Glycine. L-Threonine <=> Glycine + Acetaldehyde (R00751, EC 4.1.2.48). Catalysed by threonine aldolase: KFV11_01670.
  L-Homoserine <=> L-Aspartate 4-semialdehyde. L-Homoserine + NAD+ <=> L-Aspartate 4-semialdehyde + NADH + H+ (R01773, EC 1.1.1.3). Catalysed by homoserine dehydrogenase: KFV11_05435.
  L-Homoserine <=> L-Aspartate 4-semialdehyde. L-Homoserine + NADP+ <=> L-Aspartate 4-semialdehyde + NADPH + H+ (R01775, EC 1.1.1.3). Catalysed by homoserine dehydrogenase: KFV11_05435.
  (S)-Lactate <=> Pyruvate. (S)-Lactate + NAD+ <=> Pyruvate + NADH + H+ (R00703, EC 1.1.1.27). Catalysed by L-lactate dehydrogenase: KFV11_00950.
  N-Succinyl-LL-2,6-diaminoheptanedioate <=> LL-2,6-Diaminoheptanedioate. N-Succinyl-LL-2,6-diaminoheptanedioate + H2O <=> Succinate + LL-2,6-Diaminoheptanedioate (R02734, EC 3.5.1.18). Catalysed by succinyl-diaminopimelate desuccinylase: pepV (KFV11_08060).
  meso-2,6-Diaminoheptanedioate <=> L-Lysine. meso-2,6-Diaminoheptanedioate <=> L-Lysine + CO2 (R00451, EC 4.1.1.20). Catalysed by diaminopimelate decarboxylase: lysA (KFV11_05835).
  D-Fructose <=> D-Fructose 1-phosphate. Protein N(pi)-phospho-L-histidine + D-Fructose <=> Protein histidine + D-Fructose 1-phosphate (R03232, EC 2.7.1.202). Catalysed by fructose PTS system EIIBC or EIIC component: KFV11_02730.
  D-Allose 6-phosphate <=> D-Allulose 6-phosphate (R09030, EC 5.3.1.6). Catalysed by ribose 5-phosphate isomerase B: rpiB.
  3-Hydroxy-3-(4-methylpent-3-en-1-yl)glutaryl-CoA <=> 7-Methyl-3-oxo-6-octenoyl-CoA. 3-Hydroxy-3-(4-methylpent-3-en-1-yl)glutaryl-CoA <=> 7-Methyl-3-oxo-6-octenoyl-CoA + Acetate (R08090, EC 4.1.3.4). Catalysed by hydroxymethylglutaryl-CoA lyase: KFV11_05755.
  2,3,4,5-Tetrahydrodipicolinate <=> (2S,4S)-4-Hydroxy-2,3,4,5-tetrahydrodipicolinate. 2,3,4,5-Tetrahydrodipicolinate + NAD+ + H2O <=> (2S,4S)-4-Hydroxy-2,3,4,5-tetrahydrodipicolinate + NADH + H+ (R04198, EC 1.17.1.8). Catalysed by 4-hydroxy-tetrahydrodipicolinate reductase: KFV11_05815.
  2,3,4,5-Tetrahydrodipicolinate <=> (2S,4S)-4-Hydroxy-2,3,4,5-tetrahydrodipicolinate. 2,3,4,5-Tetrahydrodipicolinate + NADP+ + H2O <=> (2S,4S)-4-Hydroxy-2,3,4,5-tetrahydrodipicolinate + NADPH + H+ (R04199, EC 1.17.1.8). Catalysed by 4-hydroxy-tetrahydrodipicolinate reductase: KFV11_05815.
  3-Sulfocatechol <=> 2-Hydroxymuconate. 3-Sulfocatechol + Oxygen + H2O <=> 2-Hydroxymuconate + Sulfite (R07795, EC 1.13.11.2). Catalysed by catechol 2,3-dioxygenase: KFV11_09730.
  trans-3-Chloro-2-propene-1-ol <=> trans-3-Chloroallyl aldehyde. trans-3-Chloro-2-propene-1-ol + NAD+ <=> trans-3-Chloroallyl aldehyde + NADH + H+ (R05233, EC 1.1.1.1). Catalysed by alcohol dehydrogenase: KFV11_02335; S-(hydroxymethyl)glutathione dehydrogenase / alcohol dehydrogenase: KFV11_00820.
  cis-3-Chloro-2-propene-1-ol <=> cis-3-Chloroallyl aldehyde. cis-3-Chloro-2-propene-1-ol + NAD+ <=> cis-3-Chloroallyl aldehyde + NADH + H+ (R05234, EC 1.1.1.1). Catalysed by alcohol dehydrogenase: KFV11_02335; S-(hydroxymethyl)glutathione dehydrogenase / alcohol dehydrogenase: KFV11_00820.
  3-Vinylcatechol <=> 2-Hydroxy-6-oxoocta-2,4,7-trienoate. 3-Vinylcatechol + Oxygen <=> 2-Hydroxy-6-oxoocta-2,4,7-trienoate (R05404, EC 1.13.11.2). Catalysed by catechol 2,3-dioxygenase: KFV11_09730.
  4-Chlorocatechol <=> 5-Chloro-2-hydroxymuconic semialdehyde. 4-Chlorocatechol + Oxygen <=> 5-Chloro-2-hydroxymuconic semialdehyde (R05406, EC 1.13.11.2). Catalysed by catechol 2,3-dioxygenase: KFV11_09730.
  1-Hydroxymethylnaphthalene <=> 1-Naphthaldehyde. 1-Hydroxymethylnaphthalene + NAD+ <=> 1-Naphthaldehyde + NADH + H+ (R06917, EC 1.1.1.1). Catalysed by alcohol dehydrogenase: KFV11_02335; S-(hydroxymethyl)glutathione dehydrogenase / alcohol dehydrogenase: KFV11_00820.
  (2-Naphthyl)methanol <=> 2-Naphthaldehyde. (2-Naphthyl)methanol + NAD+ <=> 2-Naphthaldehyde + NADH + H+ (R06927, EC 1.1.1.1). Catalysed by alcohol dehydrogenase: KFV11_02335; S-(hydroxymethyl)glutathione dehydrogenase / alcohol dehydrogenase: KFV11_00820.
  2-Phenylacetamide <=> Phenylacetic acid. 2-Phenylacetamide + H2O <=> Phenylacetic acid + Ammonia (R02540, EC 3.5.1.4). Catalysed by amidase: KFV11_01675.
  Benzamide <=> Benzoate. Benzamide + H2O <=> Benzoate + Ammonia (R05590, EC 3.5.1.4). Catalysed by amidase: KFV11_01675.

Modules complete in this genome
  Formaldehyde assimilation, ribulose monophosphate pathway (M00345)
  Pentose phosphate pathway (Pentose phosphate cycle) (M00004)
  Pentose phosphate pathway, oxidative phase, glucose-6P => ribulose-5P (M00006)
  Pentose phosphate pathway, non-oxidative phase, fructose-6P => ribose-5P (M00007)
  Phosphate acetyltransferase-acetate kinase pathway, acetyl-CoA => acetate (M00579)

Related pathways
  Glycolysis / Gluconeogenesis; Citrate cycle (TCA cycle); Pentose phosphate pathway; Fructose and mannose metabolism; Purine metabolism; Glycine, serine and threonine metabolism; Lysine biosynthesis; Lysine degradation; Tyrosine metabolism; Phenylalanine metabolism; Benzoate degradation; Inositol phosphate metabolism; Pyruvate metabolism; Xylene degradation; Chloroalkane and chloroalkene degradation; Naphthalene degradation; Aminobenzoate degradation; Glyoxylate and dicarboxylate metabolism; Styrene degradation; Methane metabolism; Carbon fixation by Calvin cycle; Other carbon fixation pathways; Vitamin B6 metabolism; Nicotinate and nicotinamide metabolism; Nitrogen metabolism; Sulfur metabolism
